Pathway: Riboflavin metabolism - Francisella tularensis subsp. tularensis SCHU S4
KEGG pathway ftu00740
Organism: Francisella tularensis subsp. tularensis SCHU S4 (Prokaryotes > Bacteria > other Gammaproteobacteria > Francisella)
Genes are placed on KEGG's reference pathway by orthology. The organism may not use every step.
Class: Metabolism > Metabolism of cofactors and vitamins

Riboflavin biosynthesis, plants and bacteria, GTP => riboflavin/FMN/FAD (module M00125, partly present):
Step 1: GTP => 2,5-Diamino-6-(5-phospho-D-ribosylamino)pyrimidin-4(3H)-one. GTP + 4 H2O <=> Formate + 2,5-Diamino-6-(5-phospho-D-ribosylamino)pyrimidin-4(3H)-one + 2 Orthophosphate (R00425, EC 3.5.4.25). Catalysed by 3,4-dihydroxy 2-butanone 4-phosphate synthase / GTP cyclohydrolase II: ribA (FTT_1673).
Step 2: 2,5-Diamino-6-(5-phospho-D-ribosylamino)pyrimidin-4(3H)-one => 5-Amino-6-(5'-phosphoribosylamino)uracil. 2,5-Diamino-6-(5-phospho-D-ribosylamino)pyrimidin-4(3H)-one + H2O <=> 5-Amino-6-(5'-phosphoribosylamino)uracil + Ammonia (R03459, EC 3.5.4.26). Catalysed by diaminohydroxyphosphoribosylaminopyrimidine deaminase / 5-amino-6-(5-phosphoribosylamino)uracil reductase: ribD (FTT_1671).
Step 3: 5-Amino-6-(5'-phosphoribosylamino)uracil => 5-Amino-6-(5'-phospho-D-ribitylamino)uracil. 5-Amino-6-(5'-phospho-D-ribitylamino)uracil + NADP+ <=> 5-Amino-6-(5'-phosphoribosylamino)uracil + NADPH + H+ (R03458, EC 1.1.1.193). Catalysed by diaminohydroxyphosphoribosylaminopyrimidine deaminase / 5-amino-6-(5-phosphoribosylamino)uracil reductase: ribD.
Step 4: 5-Amino-6-(5'-phospho-D-ribitylamino)uracil => 5-Amino-6-(1-D-ribitylamino)uracil. Reaction R07280. No gene is listed for this step.
Step 5: New starting compound: D-Ribulose 5-phosphate => L-3,4-Dihydroxybutan-2-one 4-phosphate. D-Ribulose 5-phosphate <=> L-3,4-Dihydroxybutan-2-one 4-phosphate + Formate (R07281, EC 4.1.99.12). Catalysed by 3,4-dihydroxy 2-butanone 4-phosphate synthase / GTP cyclohydrolase II: ribA.
Step 6: 5-Amino-6-(1-D-ribitylamino)uracil + L-3,4-Dihydroxybutan-2-one 4-phosphate => 6,7-Dimethyl-8-(D-ribityl)lumazine. 5-Amino-6-(1-D-ribitylamino)uracil + L-3,4-Dihydroxybutan-2-one 4-phosphate <=> 6,7-Dimethyl-8-(D-ribityl)lumazine + 2 H2O + Orthophosphate (R04457, EC 2.5.1.78). Catalysed by 6,7-dimethyl-8-ribityllumazine synthase: ribH (FTT_1674).
Step 7: 6,7-Dimethyl-8-(D-ribityl)lumazine => Riboflavin. 2 6,7-Dimethyl-8-(D-ribityl)lumazine <=> Riboflavin + 5-Amino-6-(1-D-ribitylamino)uracil (R00066, EC 2.5.1.9). Catalysed by riboflavin synthase: ribB (FTT_1672).
Step 8: Riboflavin => FMN. ATP + Riboflavin <=> ADP + FMN (R00549, EC 2.7.1.26). Catalysed by riboflavin kinase / FMN adenylyltransferase: ribF (FTT_0916c).
Step 9: FMN => FAD. ATP + FMN <=> Diphosphate + FAD (R00161, EC 2.7.7.2). Catalysed by riboflavin kinase / FMN adenylyltransferase: ribF.

Compounds on the reference map, across all species:
FAD; GTP; FMN; D-Ribulose 5-phosphate; Dimethylallyl diphosphate; Riboflavin; Ribitol; Reduced riboflavin; 5-Amino-6-(5'-phosphoribosylamino)uracil; 2,5-Diamino-6-(5-phospho-D-ribosylamino)pyrimidin-4(3H)-one; FADH2; Prenol; Lumichrome; Reduced FMN; Dimethylbenzimidazole; 6,7-Dimethyl-8-(D-ribityl)lumazine; 5-Amino-6-(5'-phospho-D-ribitylamino)uracil; 5-Amino-6-(1-D-ribitylamino)uracil; 7-Hydroxy-6-methyl-8-ribityllumazine; L-3,4-Dihydroxybutan-2-one 4-phosphate; 2-Amino-5-formylamino-6-(5-phospho-D-ribosylamino)pyrimidin-4(3H)-one; 2,5-Diamino-6-(5-phospho-D-ribitylamino)pyrimidin-4(3H)-one; Dimethylallyl phosphate; Prenylated FMNH2

Related pathways:
* Pentose phosphate pathway; Pentose and glucuronate interconversions; Purine metabolism; Porphyrin metabolism; Terpenoid backbone biosynthesis
